One subsystem of 1033744.3 (emmamglass/ProbioticsAndWomensHealth), a genome-scale metabolic model of Peptoniphilus senegalensis JC140: 3 reactions and 5 genes.
The model file names no subsystems; reactions are grouped by the subsystem or pathway that their identifiers have in BiGG, VMH, KEGG or MetaCyc, so a group may be only a fragment of its pathway.
Gene identifiers with a prefix, such as phr:C6569_00880, appear to be sequence matches in KEGG and can belong to other species.

1. vanillin:NAD oxidoreductase, EC 1.2.1.67
   Vanillin + H2O + NAD <=> Vanillate + NADH + 2 H+  (cytosol)
   Genes: phr:C6569_00880

2. Acylamide aminohydrolase, EC 3.5.1.4
   Benzamide + H2O => Benzoate + NH3  (cytosol)
   Genes: lagg:B0E33_10030 or pbd:PBOR_08270 or pjd:Pjdr2_0528

3. Nitrile aminohydrolase, EC 3.5.5.1
   Cyanobenzene + 2 H2O <=> NH3 + Benzoate  (cytosol)
   Genes: ful:C4N20_08085

Subsystem: Aminobenzoate degradation